One subsystem of SRR9205964.asm1 (Gibbons-Lab/2021_microbiome_course_data), a genome-scale metabolic model of an organism or community that the file does not name: 23 reactions and 7 genes.
The model file names no subsystems; reactions are grouped by the subsystem or pathway that their identifiers have in BiGG, VMH, KEGG or MetaCyc, so a group may be only a fragment of its pathway.

1. 1,4-alpha-D-glucan transport via diffusion (extracellular to periplasm) irreversible, EC 2.4.1.161
   1,4-alpha-D-glucan [extracellular space] → 1,4-alpha-D-glucan [periplasm]

2. Ampicilin transport  extracellular
   Ampicillin [extracellular space] ⇌ Ampicillin [periplasm]

3. L Carnosine transport via diffusion  extracellular to periplasm
   L-Carnosine [extracellular space] ⇌ L-Carnosine [periplasm]

4. Chloramphenicol transport via TolC system
   Chloramphenicol [periplasm] + H+ [periplasm] → Chloramphenicol [extracellular space] + H+ [cytosol]
   Genes: k141_29_29 or (k141_42_47 and k141_65_71) or (k141_42_45 and k141_56_120 and k141_65_71)

5. Deoxyadenosine transport via diffusion (extracellular to periplasm)
   Deoxyadenosine [extracellular space] ⇌ Deoxyadenosine [periplasm]

6. Deoxycytidine transport via diffusion (extracellular to periplasm)
   Deoxycytidine [extracellular space] ⇌ Deoxycytidine [periplasm]

7. Doxorubicin transport via TolC system
   Doxorubicin [periplasm] + H+ [periplasm] → Doxorubicin [extracellular space] + H+ [cytosol]
   Genes: k141_42_47 and k141_65_71

8. Deoxyuridine transport via diffusion (extracellular to periplasm)
   Deoxyuridine [extracellular space] ⇌ Deoxyuridine [periplasm]

9. Ferric-dicitrate transport via ton system (extracellular)
   Fe(III)dicitrate [extracellular space] + H+ [periplasm] → Fe(III)dicitrate [periplasm] + H+ [cytosol]
   Genes: k141_38_8

10. Fe-enterobactin transport via ton system (extracellular)
   Fe-enterobactin [extracellular space] + H+ [periplasm] → Fe-enterobactin [periplasm] + H+ [cytosol]
   Genes: k141_38_8

11. Fusidic acid transport via TolC system
   Fusidic acid [periplasm] + H+ [periplasm] → Fusidic acid [extracellular space] + H+ [cytosol]
   Genes: k141_42_47 and k141_65_71

12. Inosine transport via diffusion (extracellular to periplasm)
   Inosine [extracellular space] ⇌ Inosine [periplasm]

13. M xylene  outer membrane porin transport
   M-Xylene [extracellular space] ⇌ M-Xylene [periplasm]

14. Heme ton dependend transport system  extracellular to periplasm
   H+ [periplasm] + Protoheme [extracellular space] → H+ [cytosol] + Protoheme [periplasm]
   Genes: k141_35_84

15. Pentanoate transport via diffusion (extracellular to periplasm)
   Pentanoate [extracellular space] ⇌ Pentanoate [periplasm]

16. P xylene  outer membrane porin transport
   P-methyltoluene [extracellular space] ⇌ P-methyltoluene [periplasm]

17. R 3 Hydroxy acid transport diffusion C50  extracellular to periplasm
   3 Hydroxypentanoic acid [periplasm] ⇌ 3 Hydroxypentanoic acid [extracellular space]

18. Salmochelin S4 Fe III transport via ton system extracellular
   H+ [periplasm] + Salmochelin-S4-Fe-III [extracellular space] → H+ [cytosol] + Salmochelin-S4-Fe-III [periplasm]
   Genes: k141_35_84

19. Trinitrotoluene transport via diffusion  extracellular to periplasm  irreversible
   2 4 6 Trinitrotoluene [extracellular space] → 2 4 6 Trinitrotoluene [periplasm]

20. Toluene  outer membrane porin transport
   Toluene [extracellular space] ⇌ Toluene [periplasm]

21. Tetracycline transport via TolC system
   H+ [periplasm] + Tetracycline [periplasm] → H+ [cytosol] + Tetracycline [extracellular space]
   Genes: k141_29_29 or (k141_42_47 and k141_65_71) or (k141_42_45 and k141_56_120 and k141_65_71)

22. Novobiocin transport via diffusion (extracellular to periplasm)
   Novobiocin [extracellular space] ⇌ Novobiocin [periplasm]
   Genes: none (spontaneous)

23. Novobiocin transport via TolC system
   H+ [periplasm] + Novobiocin [periplasm] → H+ [cytosol] + Novobiocin [extracellular space]
   Genes: k141_42_47 and k141_65_71

Subsystem: Transport, Outer Membrane